2572075.3 (emmamglass/PATHGENN): Valine, leucine and isoleucine biosynthesis
Organism: Campylobacter jejuni
16 reactions and 9 genes.
The model file names no subsystems; reactions are grouped by the subsystem or pathway that their identifiers have in BiGG, VMH, KEGG or MetaCyc, so a group may be only a fragment of its pathway.
Identifiers like cjs:CJS3_0564 are KEGG genes, often of other species, which seem to stand in for this genome's matching genes.

reaction | equation | compartment | EC | gene rule | PMID
(R)-2-Methylmalate Hydro-Lyase | D-Citramalate <-> H2O + Citraconate | cytosol | 4.2.1.35 | cje:Cj1717c or cje:Cj1716c | -
2-methylmaleate hydratase | Citraconate + H2O <-> D-erythro-3-Methylmalate | cytosol | - | cje:Cj1717c or cje:Cj1716c | -
(2R,3S)-3-methylmalate:NAD+ oxidoreductase | NAD + D-erythro-3-Methylmalate -> NADH + CO2 + 2-Oxobutyrate | cytosol | 1.1.1.85 | cje:Cj1718c | -
Acetolactate Synthase | Pyruvate + H+ + 2-Oxobutyrate <-> CO2 + 2-Aceto-2-hydroxybutanoate | cytosol | 2.2.1.6 | cjs:CJS3_0564 or cje:Cj0575 | -
(S)-2-Aceto-2-hydroxybutanoate:NADP+ oxidoreductase (isomerizing) | 2-Aceto-2-hydroxybutanoate <-> (R)-3-Hydroxy-3-methyl-2-oxopentanoate | cytosol | 1.1.1.86, 5.4.99.3 | cjn:ICDCCJ07001_578 | -
(R)-2,3-Dihydroxy-3-methylpentanoate:NADP+ oxidoreductase | 2,3-Dihydroxy-3-methylvalerate + NADP <-> NADPH + H+ + (R)-3-Hydroxy-3-methyl-2-oxopentanoate | cytosol | 1.1.1.86 | cjn:ICDCCJ07001_578 | -
Isopropylmalate Isomerase | 3-Isopropylmalate <-> H2O + 2-Isopropylmaleate | cytosol | 4.2.1.33 | cje:Cj1717c or cje:Cj1716c | -
Isopropylmalate Isomerase | 2-Isopropylmalate <-> 2-Isopropylmaleate + H2O | cytosol | 4.2.1.33 | cje:Cj1717c or cje:Cj1716c | -
(S)-2-acetolactate pyruvate-lyase (carboxylating) | 2 Pyruvate + H+ -> CO2 + (2S)-2-hydroxy-2-methyl-3-oxobutanoate | cytosol | 2.2.1.6, 4.1.3.18 | cjs:CJS3_0564 or cje:Cj0575 | -
(R)-2,3-Dihydroxy-3-methylbutanoate:NADP+ oxidoreductase (isomerizing) | NADPH + H+ + (2S)-2-hydroxy-2-methyl-3-oxobutanoate <-> (2R)-2,3-dihydroxy-3-methylbutanoate + NADP | cytosol | 1.1.1.86 | cjn:ICDCCJ07001_578 | -
(R)-2,3-Dihydroxy-3-methylbutanoate hydro-lyase | (2R)-2,3-dihydroxy-3-methylbutanoate -> H2O + 3-Methyl-2-oxobutanoate | cytosol | 4.2.1.9 | cje:Cj0013 | -
2-Isopropylmalate Synthase | H2O + Acetyl-CoA + 3-Methyl-2-oxobutanoate -> CoA + H+ + 2-Isopropylmalate | cytosol | 2.3.3.13, 4.1.3.12 | cje:Cj1719c or cje:Cj0544 | -
(S)-2-Acetolactate methylmutase | (2S)-2-hydroxy-2-methyl-3-oxobutanoate <-> 2-Oxo-3-hydroxyisovalerate | cytosol | 1.1.1.86, 5.4.99.3 | cjn:ICDCCJ07001_578 | -
(R)-2,3-Dihydroxy-3-methylbutanoate:NADP+ oxidoreductase | NADP + 2,3-Dihydroxy-isovalerate <-> NADPH + H+ + 2-Oxo-3-hydroxyisovalerate | cytosol | 1.1.1.86 | cjn:ICDCCJ07001_578 | -
Dihydroxy-Acid Dehydratase | 2,3-Dihydroxy-3-methylvalerate -> H2O + 3MOP | cytosol | 4.2.1.9 | cje:Cj0013 | -
(2R,3S)-3-isopropylmalate:NAD+ oxidoreductase | NAD + 3-Isopropylmalate <-> 2-isopropyl-3-oxosuccinate + NADH + H+ | cytosol | 1.1.1.85 | cje:Cj1718c | -

Genes: cje:Cj1717c, cje:Cj1716c, cjs:CJS3_0564, cje:Cj0575, cje:Cj1719c, cje:Cj0544, cjn:ICDCCJ07001_578, cje:Cj0013, cje:Cj1718c